Cardiolipin Biosynthesis CL(a-13:0/a-13:0/i-19:0/i-18:0)[rac] (SMP0408107)

Organism: Mus musculus
Category: Metabolite Pathway / Metabolic

Summary:
Cardiolipin (CL) is an important component of the inner mitochondrial membrane where it constitutes about 20% of the total lipid composition. It is essential for the optimal function of numerous enzymes that are involved in mitochondrial energy metabolism (Wikipedia). Cardiolipin biosynthesis occurs mainly in the mitochondria, but there also exists an alternative synthesis route for CDP-diacylglycerol that takes place in the endoplasmic reticulum. This second route may supplement this pathway. All membrane-localized enzymes are coloured dark green in the image. First, dihydroxyacetone phosphate (or glycerone phosphate) from glycolysis is used by the cytosolic enzyme glycerol-3-phosphate dehydrogenase [NAD(+)] to synthesize sn-glycerol 3-phosphate. Second, the mitochondrial outer membrane enzyme glycerol-3-phosphate acyltransferase esterifies an acyl-group to the sn-1 position of sn-glycerol 3-phosphate to form 1-acyl-sn-glycerol 3-phosphate (lysophosphatidic acid or LPA). Third, the enzyme 1-acyl-sn-glycerol-3-phosphate acyltransferase converts LPA into phosphatidic acid (PA or 1,2-diacyl-sn-glycerol 3-phosphate) by esterifying an acyl-group to the sn-2 position of the glycerol backbone. PA is then transferred to the inner mitochondrial membrane to continue cardiolipin synthesis. Fourth, magnesium-dependent phosphatidate cytidylyltransferase catalyzes the conversion of PA into CDP-diacylglycerol. Fifth, CDP-diacylglycerol--glycerol-3-phosphate 3-phosphatidyltransferase synthesizes phosphatidylglycerophosphate (PGP). Sixth, phosphatidylglycerophosphatase and protein-tyrosine phosphatase dephosphorylates PGP to form phosphatidylglycerol (PG). Last, cardiolipin synthase catalyzes the synthesis of cardiolipin by transferring a phosphatidyl group from a second CDP-diacylglycerol to PG. It requires a divalent metal cation cofactor.

References:
PMID 3027100, PMID 3755721, PMID 3015943, PMID 1721057, PMID 16682971, PMID 16141072